A KEGG organism pathway
Organism: Sphingobium sp. JS3065 (Prokaryotes > Bacteria > Alphaproteobacteria > Sphingobium)
Projected from a reference pathway through KEGG orthologs, so not all of it need apply to this organism.
Only part of this genome's gene assignments is listed here.

## Reaction sequence 1 (genes listed for only part of it)
Step 1: Pyruvate => (S)-2-Acetolactate. (S)-2-Acetolactate + CO2 <=> 2 Pyruvate (R00226, EC 2.2.1.6). Catalysed by acetolactate synthase I/III small subunit: ilvN (NUH86_07135).
Step 2: (S)-2-Acetolactate <=> 3-Hydroxy-3-methyl-2-oxobutanoic acid (R05071, EC 1.1.1.86). Catalysed by ketol-acid reductoisomerase: ilvC (NUH86_07140).
Step 3: 3-Hydroxy-3-methyl-2-oxobutanoic acid => (R)-2,3-Dihydroxy-3-methylbutanoate. (R)-2,3-Dihydroxy-3-methylbutanoate + NADP+ <=> 3-Hydroxy-3-methyl-2-oxobutanoic acid + NADPH + H+ (R04440, EC 1.1.1.86). Catalysed by ketol-acid reductoisomerase: ilvC.
  Alternative to steps 2-3: (S)-2-Acetolactate => (R)-2,3-Dihydroxy-3-methylbutanoate. (R)-2,3-Dihydroxy-3-methylbutanoate + NADP+ <=> (S)-2-Acetolactate + NADPH + H+ (R04439, EC 1.1.1.86). Catalysed by ketol-acid reductoisomerase: ilvC.
Step 4: (R)-2,3-Dihydroxy-3-methylbutanoate => 3-Methyl-2-oxobutanoic acid. (R)-2,3-Dihydroxy-3-methylbutanoate <=> 3-Methyl-2-oxobutanoic acid + H2O (R04441, EC 4.2.1.9). Catalysed by dihydroxy-acid dehydratase: ilvD (NUH86_20665).
Step 5: 3-Methyl-2-oxobutanoic acid <=> L-Valine. Reaction R01214.
Step 6: New starting compound: 2-Oxobutanoate => (S)-2-Aceto-2-hydroxybutanoate. Pyruvate + 2-Oxobutanoate <=> (S)-2-Aceto-2-hydroxybutanoate + CO2 (R08648, EC 2.2.1.6). Catalysed by acetolactate synthase I/III small subunit: ilvN.
Step 7: (S)-2-Aceto-2-hydroxybutanoate <=> (R)-3-Hydroxy-3-methyl-2-oxopentanoate (R05069, EC 1.1.1.86). Catalysed by ketol-acid reductoisomerase: ilvC.
Step 8: (R)-3-Hydroxy-3-methyl-2-oxopentanoate => (R)-2,3-Dihydroxy-3-methylpentanoate. (R)-2,3-Dihydroxy-3-methylpentanoate + NADP+ <=> (R)-3-Hydroxy-3-methyl-2-oxopentanoate + NADPH + H+ (R05068, EC 1.1.1.86). Catalysed by ketol-acid reductoisomerase: ilvC.
Step 9: (R)-2,3-Dihydroxy-3-methylpentanoate => (S)-3-Methyl-2-oxopentanoic acid. (R)-2,3-Dihydroxy-3-methylpentanoate <=> (S)-3-Methyl-2-oxopentanoic acid + H2O (R05070, EC 4.2.1.9). Catalysed by dihydroxy-acid dehydratase: ilvD.
Step 10: (S)-3-Methyl-2-oxopentanoic acid <=> L-Isoleucine. Reaction R02199.

## Reaction sequence 2 (genes listed for only part of it)
Step 1: Oxaloacetate + Acetyl-CoA => Citrate. Citrate + CoA <=> Acetyl-CoA + H2O + Oxaloacetate (R00351, EC 2.3.3.1). Catalysed by citrate synthase: NUH86_11780.
Step 2: Citrate => Isocitrate. Citrate <=> cis-Aconitate + H2O (R01325, EC 4.2.1.3). Catalysed by aconitate hydratase A / 2-methylisocitrate dehydratase: acnA (NUH86_03315). Then: Isocitrate <=> cis-Aconitate + H2O (R01900, EC 4.2.1.3). Catalysed by aconitate hydratase A / 2-methylisocitrate dehydratase: acnA. Alternatively: Citrate <=> Isocitrate (R01324, EC 4.2.1.3). Catalysed by aconitate hydratase A / 2-methylisocitrate dehydratase: acnA.
Step 3: Isocitrate => 2-Oxoglutarate. Reaction R01899 then R00268 or R00267 or R00709.

## Reaction sequence 3
Step 1: 3-Methyl-2-oxobutanoic acid + Acetyl-CoA => alpha-Isopropylmalate. alpha-Isopropylmalate + CoA <=> Acetyl-CoA + 3-Methyl-2-oxobutanoic acid + H2O (R01213, EC 2.3.3.13). Catalysed by 2-isopropylmalate synthase: leuA (NUH86_07150).
Step 2: alpha-Isopropylmalate => (2R,3S)-3-Isopropylmalate. alpha-Isopropylmalate <=> 2-Isopropylmaleate + H2O (R03968, EC 4.2.1.33). Catalysed by 3-isopropylmalate/(R)-2-methylmalate dehydratase large subunit: leuC (NUH86_17145); 3-isopropylmalate/(R)-2-methylmalate dehydratase small subunit: leuD (NUH86_17155). Then: (2R,3S)-3-Isopropylmalate <=> 2-Isopropylmaleate + H2O (R04001, EC 4.2.1.33). Catalysed by 3-isopropylmalate/(R)-2-methylmalate dehydratase large subunit: leuC; 3-isopropylmalate/(R)-2-methylmalate dehydratase small subunit: leuD.
Step 3: (2R,3S)-3-Isopropylmalate => 4-Methyl-2-oxopentanoate. (2R,3S)-3-Isopropylmalate + NAD+ <=> (2S)-2-Isopropyl-3-oxosuccinate + NADH + H+ (R04426, EC 1.1.1.85). Catalysed by 3-isopropylmalate dehydrogenase: leuB (NUH86_01220). Then: 4-Methyl-2-oxopentanoate + CO2 <=> (2S)-2-Isopropyl-3-oxosuccinate (R01652). Non-enzymatic.

## Reaction sequence 4 (genes listed for only part of it)
Step 1: Pyruvate => (R)-2-Methylmalate. Reaction R07399.
Step 2: (R)-2-Methylmalate => 2-Methylmaleate. (R)-2-Methylmalate <=> 2-Methylmaleate + H2O (R03896, EC 4.2.1.35). Catalysed by 3-isopropylmalate/(R)-2-methylmalate dehydratase large subunit: leuC; 3-isopropylmalate/(R)-2-methylmalate dehydratase small subunit: leuD.
Step 3: 2-Methylmaleate => D-erythro-3-Methylmalate. 2-Methylmaleate + H2O <=> D-erythro-3-Methylmalate (R03898, EC 4.2.1.35). Catalysed by 3-isopropylmalate/(R)-2-methylmalate dehydratase large subunit: leuC; 3-isopropylmalate/(R)-2-methylmalate dehydratase small subunit: leuD.
Step 4: D-erythro-3-Methylmalate => 2-Oxobutanoate. 2-Oxobutanoate + CO2 + NADH + H+ <=> D-erythro-3-Methylmalate + NAD+ (R00994, EC 1.1.1.85). Catalysed by 3-isopropylmalate dehydrogenase: leuB.

## Further reactions
  N-Acetyl-L-glutamate => N-Acetyl-L-glutamate 5-phosphate. ATP + N-Acetyl-L-glutamate <=> ADP + N-Acetyl-L-glutamate 5-phosphate (R02649, EC 2.7.2.8). Catalysed by acetylglutamate kinase: argB (NUH86_17040).
  N-Acetyl-L-glutamate 5-phosphate => N-Acetyl-L-glutamate 5-semialdehyde. N-Acetyl-L-glutamate 5-semialdehyde + Orthophosphate + NADP+ <=> N-Acetyl-L-glutamate 5-phosphate + NADPH + H+ (R03443, EC 1.2.1.38). Catalysed by N-acetyl-gamma-glutamyl-phosphate reductase: argC (NUH86_09925).
  L-Aspartate 4-semialdehyde => L-2,4-Diaminobutanoate. L-Glutamate + L-Aspartate 4-semialdehyde <=> 2-Oxoglutarate + L-2,4-Diaminobutanoate (R06977, EC 2.6.1.76). Catalysed by diaminobutyrate-2-oxoglutarate transaminase: ectB (NUH86_22035).
  Links 2-Oxoglutarate + L-Phenylalanine and L-Glutamate + Phenylpyruvate. L-Phenylalanine + 2-Oxoglutarate <=> Phenylpyruvate + L-Glutamate (R00694, EC 2.6.1.1). Catalysed by aspartate aminotransferase: NUH86_10695.
  Links 2-Oxoglutarate + L-Tyrosine and L-Glutamate + 3-(4-Hydroxyphenyl)pyruvate. L-Tyrosine + 2-Oxoglutarate <=> 3-(4-Hydroxyphenyl)pyruvate + L-Glutamate (R00734, EC 2.6.1.1). Catalysed by aspartate aminotransferase: NUH86_10695.
  2-Oxoglutarate => Succinyl-CoA. 2-Oxoglutarate + CoA + NAD+ <=> Succinyl-CoA + CO2 + NADH + H+ (R08549, EC 1.2.1.105). Catalysed by dihydrolipoyl dehydrogenase: lpdA (NUH86_03730), lpdA (NUH86_09370); 2-oxoglutarate dehydrogenase E2 component (dihydrolipoamide succinyltransferase): odhB (NUH86_09380).
  2-Oxoadipate => Glutaryl-CoA. 2-Oxoadipate + CoA + NAD+ <=> Glutaryl-CoA + CO2 + NADH + H+ (R01933, EC 1.2.1.-). Catalysed by dihydrolipoyl dehydrogenase: lpdA; 2-oxoglutarate dehydrogenase E2 component (dihydrolipoamide succinyltransferase): odhB.
  Pyruvate => Acetyl-CoA. Pyruvate + CoA + NAD+ <=> Acetyl-CoA + CO2 + NADH + H+ (R00209, EC 1.2.1.104). Catalysed by pyruvate dehydrogenase E1 component subunit alpha: pdhA (NUH86_07195), pdhA (NUH86_18780); pyruvate dehydrogenase E1 component subunit beta: NUH86_07190; dihydrolipoyl dehydrogenase: lpdA; pyruvate dehydrogenase E2 component (dihydrolipoyllysine-residue acetyltransferase): NUH86_03720.
  3-Methyl-2-oxobutanoic acid => 2-Methylpropanoyl-CoA. 3-Methyl-2-oxobutanoic acid + CoA + NAD+ <=> 2-Methylpropanoyl-CoA + CO2 + NADH + H+ (R01210, EC 1.2.1.25). Catalysed by 2-oxoisovalerate dehydrogenase E1 component subunit beta: NUH86_03000; dihydrolipoyl dehydrogenase: lpdA.
  (S)-3-Methyl-2-oxopentanoic acid => (S)-2-Methylbutanoyl-CoA. (S)-3-Methyl-2-oxopentanoic acid + CoA + NAD+ <=> (S)-2-Methylbutanoyl-CoA + CO2 + NADH + H+ (R03171, EC 1.2.1.25). Catalysed by 2-oxoisovalerate dehydrogenase E1 component subunit beta: NUH86_03000; dihydrolipoyl dehydrogenase: lpdA.
  Oxaloacetate <=> L-Aspartate. L-Aspartate + 2-Oxoglutarate <=> Oxaloacetate + L-Glutamate (R00355, EC 2.6.1.1). Catalysed by aspartate aminotransferase: NUH86_10695.
  alpha-Isopropylmalate => (2R,3S)-3-Isopropylmalate. (2R,3S)-3-Isopropylmalate <=> alpha-Isopropylmalate (R10170, EC 4.2.1.33). Catalysed by 3-isopropylmalate/(R)-2-methylmalate dehydratase large subunit: leuC; 3-isopropylmalate/(R)-2-methylmalate dehydratase small subunit: leuD.
  (2R,3S)-3-Isopropylmalate => 4-Methyl-2-oxopentanoate. (2R,3S)-3-Isopropylmalate + NAD+ <=> 4-Methyl-2-oxopentanoate + CO2 + NADH + H+ (R10052, EC 1.1.1.85). Catalysed by 3-isopropylmalate dehydrogenase: leuB.
  4-Methyl-2-oxopentanoate => 3-Methylbutanoyl-CoA. 4-Methyl-2-oxopentanoate + CoA + NAD+ <=> 3-Methylbutanoyl-CoA + CO2 + NADH + H+ (R01651, EC 1.2.1.25). Catalysed by 2-oxoisovalerate dehydrogenase E1 component subunit beta: NUH86_03000; dihydrolipoyl dehydrogenase: lpdA.
  2-(2'-Methylthio)ethylmalic acid <=> 3-(2'-Methylthio)ethylmalic acid (R08620, EC 4.2.1.170). Catalysed by 3-isopropylmalate/(R)-2-methylmalate dehydratase large subunit: leuC.
  2-(3'-Methylthio)propylmalic acid <=> 3-(3'-Methylthio)propylmalic acid (R08624, EC 4.2.1.170). Catalysed by 3-isopropylmalate/(R)-2-methylmalate dehydratase large subunit: leuC.
  2-(4'-Methylthio)butylmalic acid <=> 3-(4'-Methylthio)butylmalic acid (R08628, EC 4.2.1.170). Catalysed by 3-isopropylmalate/(R)-2-methylmalate dehydratase large subunit: leuC.
  2-(5'-Methylthio)pentylmalic acid <=> 3-(5'-Methylthio)pentylmalic acid (R08634, EC 4.2.1.170). Catalysed by 3-isopropylmalate/(R)-2-methylmalate dehydratase large subunit: leuC.
  2-(6'-Methylthio)hexylmalic acid <=> 3-(6'-Methylthio)hexylmalic acid (R08641, EC 4.2.1.170). Catalysed by 3-isopropylmalate/(R)-2-methylmalate dehydratase large subunit: leuC.
  2-(7'-Methylthio)heptylmalic acid <=> 3-(7'-Methylthio)heptylmalic acid (R08645, EC 4.2.1.170). Catalysed by 3-isopropylmalate/(R)-2-methylmalate dehydratase large subunit: leuC.

Name of this pathway: 2-Oxocarboxylic acid metabolism - Sphingobium sp. JS3065
KEGG pathway spjs01210
Class: Pathway map

2-Oxocarboxylic acids, also called 2-oxo acids and alpha-keto acids, are the most elementary set of metabolites that includes pyruvate (2-oxopropanoate), 2-oxobutanoate, oxaloacetate (2-oxosuccinate) and 2-oxoglutarate. This diagram illustrates the architecture of chain extension and modification reaction modules for 2-oxocarboxylic acids. The chain extension module RM001 is a tricarboxylic pathway where acetyl-CoA derived carbon is used to extend the chain length by one. The chain modification modules RM002 (including RM032) and RM033, together with a reductive amination step (RC00006 or RC00036), generate basic and branched-chain amino acids, respectively. The modification module RM030 is used in the biosynthesis of glucosinolates, a class of plant secondary metabolites, for conversion to oxime followed by addition of thio-glucose moiety. Furthermore, the chain extension from 2-oxoadipate to 2-oxosuberate is followed by coenzyme B biosynthesis in methonogenic archaea.

## Modules complete in this genome
  Valine/isoleucine biosynthesis, pyruvate => valine / 2-oxobutanoate => isoleucine (M00019)
  Ornithine biosynthesis, glutamate => ornithine (M00028)
  Ectoine biosynthesis, aspartate => ectoine (M00033)
  Citrate cycle, first carbon oxidation, oxaloacetate => 2-oxoglutarate (M00010)
  Citrate cycle, second carbon oxidation, 2-oxoglutarate => oxaloacetate (M00011)
  Leucine biosynthesis, 2-oxoisovalerate => 2-oxoisocaproate (M00432)
  Pyruvate oxidation, pyruvate => acetyl-CoA (M00307)
